One subsystem of AGORA2 Salmonella enterica subsp enterica serovar Newport str CVM 35199, a genome-scale metabolic model of Salmonella enterica subsp enterica serovar Newport str CVM 35199, version 2.01: 28 reactions and 31 genes.

reaction | equation | compartment | EC | gene rule | PMID
4-amino-4-deoxychorismate synthase | chorismate + L-glutamine -> 4-amino-4-deoxychorismate + L-glutamate | cytosol | 2.6.1.85 | 789643.3.1594_22.peg or 789643.3.3811_21.peg | -
4-aminobenzoate synthase | 4-amino-4-deoxychorismate -> 4-Aminobenzoate + H+ + Pyruvate | cytosol | 4.1.3.38 | 789643.3.4199.peg | -
dihydropteroate synthase | 2-Amino-4-hydroxy-6-hydroxymethyl-7,8-dihydropteridine + 4-Aminobenzoate -> Dihydropteroate + H2O | cytosol | 2.5.1.15 | (SEEN199_RS32280 or WP_000764711.1) or WP_000445207.1 | -
dihydrofolate synthase | ATP + Dihydropteroate + L-glutamate -> ADP + 7,8-Dihydrofolate + H+ + phosphate | cytosol | 6.3.2.12 | 789643.3.1388_11_19.peg | -
dihydrofolate reductase | 7,8-Dihydrofolate + NADP+ <-> Folate + NADPH | cytosol | 1.5.1.3 | WP_000624385.1 or SEEN199_RS44345 | -
Dihydrofolate Reductase | 7,8-Dihydrofolate + H+ + NADPH <-> NADP+ + 5,6,7,8-Tetrahydrofolate | cytosol | 1.5.1.3 | 789643.3.4311_12.peg | -
5-Formyltetrahydrofolate:L-glutamate N-formiminotransferase | 5-formyltetrahydrofolate(2-) + L-glutamate <-> H+ + N-Formyl-L-glutamate + 5,6,7,8-Tetrahydrofolate | cytosol | - | SEEN199_RS41695 or WP_001285174.1 | -
TetrahydrofolateL-glutamate gamma-ligase (ADP-forming) | ATP + L-glutamate + 5,6,7,8-Tetrahydrofolate -> ADP + H+ + phosphate + Tetrahydrofolyl-[Glu](2) | cytosol | 6.3.2.17 | 789643.3.1388_11_19.peg | -
Glutamate formiminotransferase (EC 2.1.2.5) @ Glutamate formyltransferase | 5-Formiminotetrahydrofolate + L-glutamate <-> N-Formimidoyl-L-glutamate + H+ + 5,6,7,8-Tetrahydrofolate | cytosol | 2.1.2.5 | WP_001285174.1 or SEEN199_RS41695 | -
Glycine Cleavage System | Glycine + NAD+ + 5,6,7,8-Tetrahydrofolate -> CO2 + 5,10-Methylenetetrahydrofolate + NADH + Ammonium | cytosol | 2.1.2.10 | WP_001266937.1 or WP_000972957.1 or (WP_001028593.1 or SEEN199_RS30110) | -
methylenetetrahydrofolate reductase NADPH2 | 5-Methyltetrahydrofolate + NADP+ <-> 2 H+ + 5,10-Methylenetetrahydrofolate + NADPH | cytosol | 1.5.1.20 | WP_000007507.1 or SEEN199_RS25395 | -
Methylenetetrahydrofolate Dehydrogenase (NADP) | 5,10-Methylenetetrahydrofolate + NADP+ <-> 5,10-Methenyltetrahydrofolate + NADPH | cytosol | 1.5.1.5 | SEEN199_RS35650 and SEEN199_RS35650 | -
aminomethyltransferase | 5-formyltetrahydrofolate(2-) + H+ <-> H2O + 5,10-Methenyltetrahydrofolate | cytosol | - | SEEN199_RS30110 or WP_001028593.1 | -
Methenyltetrahydrofolate Cyclohydrolase | H2O + 5,10-Methenyltetrahydrofolate <-> 10-Formyltetrahydrofolate + H+ | cytosol | 3.5.4.9 | SEEN199_RS35650 and SEEN199_RS35650 | -
Folylpolyglutamate Synthetase (10Fthf) | 10-Formyltetrahydrofolate + ATP + 4 L-glutamate -> 10-formyltetrahydrofolate-[Glu](5) + ADP + 3 H2O + H+ + phosphate | cytosol | 6.3.2.17 | SEEN199_RS30800 and SEEN199_RS30800 | -
formyltetrahydrofolate deformylase | 10-Formyltetrahydrofolate + H2O -> Formate + H+ + 5,6,7,8-Tetrahydrofolate | cytosol | 3.5.1.10 | WP_001191156.1 or SEEN199_RS37250 | -
rxn03005 | N2-Formyl-N1-(5-phospho-D-ribosyl)glycinamide + 2 H+ + 5,6,7,8-Tetrahydrofolate <-> N1-(5-Phospho-D-ribosyl)glycinamide + H2O + 5,10-Methenyltetrahydrofolate | cytosol | - | SEEN199_RS30110 or WP_001028593.1 | -
dihydropteroate synthase | 2-Amino-4-hydroxy-6-hydroxymethyl-7,8-dihydropteridine diphosphate + 4-Aminobenzoate -> Dihydropteroate + Diphosphate | cytosol | 2.5.1.15 | 789643.3.1726.peg | -
Meso-diaminopimelate D-dehydrogenase | meso-2,6-Diaminoheptanedioate + H2O + NADP+ <-> H+ + L-2-Amino-6-oxopimelate + NADPH + Ammonium | cytosol | 1.4.1.16 | 789643.3.1393.peg or 789643.3.2027.peg | -
Dihydroneopterin triphosphate pyrophosphatase | 7,8-dihydroneopterin 3-triphosphate(4-) + H2O -> Dihydroneopterin monophosphate + H+ + Diphosphate | cytosol | 3.6.1.- | - | -
Dihydroneopterin monophosphate dephosphorylase | Dihydroneopterin monophosphate + H2O -> Dihydroneopterin + phosphate | cytosol | 3.6.1.- | - | -
dihydroneopterin aldolase | Dihydroneopterin -> 2-Amino-4-hydroxy-6-hydroxymethyl-7,8-dihydropteridine + glycolaldehyde | cytosol | 4.1.2.25 | 789643.3.1812_7.peg | -
2-amino-4-hydroxy-6-hydroxymethyldihydropteridine diphosphokinase | 2-Amino-4-hydroxy-6-hydroxymethyl-7,8-dihydropteridine + ATP -> 2-Amino-4-hydroxy-6-hydroxymethyl-7,8-dihydropteridine diphosphate + AMP + H+ | cytosol | 2.7.6.3 | 789643.3.4416.peg | -
5-Formethyltetrahydrofolate Cyclo-Ligase | 5-formyltetrahydrofolate(2-) + ATP -> ADP + 5,10-Methenyltetrahydrofolate + phosphate | cytosol | 6.3.3.2 | (SEEN199_RS33445 or WP_001532573.1) or WP_001263763.1 | -
GTP 7, 8-8, 9-Dihydrolase | GTP + H2O -> Formamidopyrimidine nucleoside triphosphate | cytosol | 3.5.4.16 | SEEN199_RS28310 | -
Formamidopyrimidine Nucleoside Triphosphate 7, 8-8, 9-Dihydrolase | Formamidopyrimidine nucleoside triphosphate + H2O -> 2,5-Diaminopyrimidine nucleoside triphosphate + Formate + H+ | cytosol | 3.5.4.16 | SEEN199_RS28310 | -
GTP 7, 8-8, 9-Dihydrolase | 2,5-Diaminopyrimidine nucleoside triphosphate -> 2,5-Diamino-6-(5-triphosphoryl-3,4-trihydroxy-2-oxopentyl)- amino-4-oxopyrimidine | cytosol | 3.5.4.16 | SEEN199_RS28310 | -
2-Amino-4-Hydroxy-6- (Erythro-1, 2, 3-Trihydroxypropyl) Dihydropteridine Triphosphate 7, 8-8, 9-Dihydrolase | 7,8-dihydroneopterin 3-triphosphate(4-) + H2O -> 2,5-Diamino-6-(5-triphosphoryl-3,4-trihydroxy-2-oxopentyl)- amino-4-oxopyrimidine | cytosol | 3.5.4.16 | SEEN199_RS28310 | -

Subsystem: Folate metabolism